TCA cycle II (plants and fungi) in Neurospora crassa OR74A
Subsystem of iJDZ836_nc12v7 (ModelSEED/ModelSEEDDatabase), a genome-scale metabolic model of Neurospora crassa OR74A. It holds 3 reactions and 8 genes.

1. ISOCITRATE-DEHYDROGENASE-NAD+-RXN (ISOCITRATE-DEHYDROGENASE-NAD+-RXN-L2R[CCO-MIT]), EC 1.1.1.41
   D-threo-isocitrate + NAD+ -> 2-oxoglutarate + CO2 + NADH  (mitochondrial lumen)
   Genes: tca-6 [NCU00775] and tca-4 [NCU07697]

2. 2OXOGLUTARATEDEH-RXN (_2OXOGLUTARATEDEH-RXN-L2R[CCO-MIT])
   2-oxoglutarate + NAD+ + coenzyme A -> succinyl-CoA + CO2 + NADH  (mitochondrial lumen)
   Genes: NCU02407 and NCU02438 and tca-7 [NCU05425]

3. SUCCCOASYN-RXN (SUCCCOASYN-RXN-R2L[CCO-MIT]), EC 6.2.1.5
   succinyl-CoA + ADP + phosphate -> succinate + ATP + coenzyme A  (mitochondrial lumen)
   Genes: (tca-8 [NCU01227] and tca-9 [NCU08471]) or NCU09810